One subsystem of SRR9275185.asm1 (Gibbons-Lab/2021_microbiome_course_data), a genome-scale metabolic model of an organism or community that the file does not name: 13 reactions and 13 genes.
The model file names no subsystems; reactions are grouped by the subsystem or pathway that their identifiers have in BiGG, VMH, KEGG or MetaCyc, so a group may be only a fragment of its pathway.

1. 3-sulfino-alanine transaminase (irreversible), EC 2.6.1.1
   3-Sulfino-L-alanine + 2-Oxoglutarate + H+ <-> 3-Sulfinopyruvate + L-Glutamate  (cytosol)
   Genes: k141_11_40
   MetaNetX MNXR94980

2. Alanyl aminopeptidase (cys-gly), EC 3.4.11.1, 3.4.11.2, 3.4.11.23, 3.4.13.-, 3.4.13.18
   Cys Gly + H2O -> L-Cysteine + Glycine  (cytosol)
   Genes: k141_37_19 or k141_55_105 or k141_55_132
   Rhea 28783, 28784; KEGG R00899; MetaNetX MNXR95828

3. Cysteine Desulfhydrase, EC 4.4.1.1, 4.4.1.28, 4.4.1.8
   L-Cysteine + H2O -> Hydrogen sulfide + Ammonium + Pyruvate  (cytosol)
   Genes: k141_11_22 or k141_24_109 or k141_35_5 or k141_37_55
   Rhea 24931, 24932; KEGG R00782; MetaNetX MNXR96994

4. Cysteine synthase, EC 2.5.1.47, 2.5.1.65
   O-Acetyl-L-serine + Hydrogen sulfide -> Acetate + L-Cysteine + H+  (cytosol)
   Genes: k141_37_54 or k141_6_10
   Rhea 14829, 14830; KEGG R00897; MetaNetX MNXR97007

5. Cysteine desulfurase
   L-Cysteine <-> L-Alanine + Sulfur  (cytosol)
   Genes: k141_55_105
   MetaNetX MNXR138195

6. Cysteine transaminase, EC 2.6.1.1, 2.6.1.3
   2-Oxoglutarate + L-Cysteine -> L-Glutamate + Mercaptopyruvate  (cytosol)
   Genes: k141_11_40 or k141_46_15
   Rhea 17441, 17442; KEGG R00895, R00896; MetaNetX MNXR96990

7. Cysteine synthase, EC 2.5.1.47, 2.5.1.65
   O-Acetyl-L-serine + Hydrogen sulfide -> Acetate + L-Cysteine + H+  (cytosol)
   Genes: k141_37_54
   Rhea 14829, 14830; KEGG R00897; MetaNetX MNXR97007

8. ASPA2
   3-Sulfino-L-alanine + 2-Oxoglutarate + H+ -> 3-Sulfinopyruvate + L-Glutamate  (cytosol)
   Genes: k141_11_40

9. Phosphoadenylyl-sulfate reductase (thioredoxin), EC 1.8.4.8
   3'-Phosphoadenylyl sulfate + Reduced thioredoxin -> 2 H+ + Adenosine 3',5'-bisphosphate + Sulfite + Oxidized thioredoxin  (cytosol)
   Genes: k141_54_13
   KEGG R02021; MetaNetX MNXR102376

10. Serine O-acetyltransferase, EC 2.3.1.30
   Acetyl-CoA + L-Serine <-> O-Acetyl-L-serine + CoA  (cytosol)
   Genes: k141_28_187
   Rhea 24560, 24561; KEGG R00586; MetaNetX MNXR104275

11. Cysteine synthase  Thiosulfate, EC 2.5.1.47, 2.5.1.49, 4.2.99.8
   O-Acetyl-L-serine + Reduced thioredoxin + Thiosulfate -> Acetate + L-Cysteine + H+ + Sulfite + Oxidized thioredoxin  (cytosol)
   Genes: k141_37_54 or k141_6_10
   KEGG R04859; MetaNetX MNXR95636

12. O-acetyl-L-serine sulfhydrylase, EC 2.5.1.47
   O-Acetyl-L-serine + Thiosulfate -> Acetate + S-Sulfo-L-cysteine  (cytosol)
   Genes: k141_24_109 or k141_37_54
   Rhea 30891, 30892; KEGG R03132; MetaNetX MNXR95415

13. S-sulfo-L-cysteine sulfite lyase
   2 Reduced glutathione + S-Sulfo-L-cysteine -> L-Cysteine + Oxidized glutathione + H+ + Sulfite  (cytosol)
   MetaNetX MNXR104299

Subsystem: Cysteine Metabolism